AGORA2 Clostridium sp DL VIII: genome-scale metabolic model of Clostridium sp DL VIII (version 2.01)
AGORA2 reconstructs the metabolism of human-associated microbes: drafts from KBase/ModelSEED refined with the DEMETER pipeline (Heinken et al. 2023, PMID 36658342).

The model has 1297 reactions, 1151 metabolites and 1105 genes. Metabolites by compartment: cytosol 1005, extracellular space 146.

Subsystems (reactions, genes):
- Glycerophospholipid metabolism: 179, 23
- Transport, extracellular: 160, 246
- Exchange/demand reaction: 157, 117
- Fatty acid synthesis: 88, 16
- Nucleotide interconversion: 60, 45
- Cell wall biosynthesis: 59, 35
- Glycolysis/gluconeogenesis: 30, 51
- Arginine and proline metabolism: 24, 37
- Vitamin B12 metabolism: 24, 16
- Valine, leucine, and isoleucine metabolism: 23, 26
- Pyrimidine synthesis: 23, 23
- Methionine and cysteine metabolism: 22, 30
- Starch and sucrose metabolism: 22, 21
- Folate metabolism: 21, 12
- Pentose phosphate pathway: 19, 40
- Peptide metabolism: 18, 5
- Pyrimidine catabolism: 18, 12
- Pyruvate metabolism: 17, 34
- Glycine, serine, alanine, and threonine metabolism: 17, 27
- Ubiquinone and other terpenoid-quinone biosynthesis: 16, 8
- NAD metabolism: 16, 13
- Terpenoid backbone biosynthesis: 14, 11
- Pentose and glucuronate interconversions: 12, 18
- Aminosugar metabolism: 12, 18
- Glyoxylate and dicarboxylate metabolism: 12, 13
- Purine catabolism: 11, 21
- Citric acid cycle: 11, 9
- CoA synthesis: 11, 12
- Purine synthesis: 11, 10
- Histidine metabolism: 11, 14
- Tryptophan metabolism: 10, 11
- Vitamin B2 metabolism: 10, 12
- Phenylalanine metabolism: 10, 14
- Fructose and mannose metabolism: 10, 17
- Lysine metabolism: 9, 12
- Butanoate metabolism: 8, 13
- Thiamine metabolism: 8, 13
- Alanine and aspartate metabolism: 8, 18
- Vitamin B6 metabolism: 7, 6
- Drug metabolism: 6, 5
- Glutamate metabolism: 6, 12
- Urea cycle: 6, 8
- Reactions with no subsystem: 6, 18
- Galactose metabolism: 6, 13
- Plant polysaccharide degradation: 5, 3
- Heme synthesis: 5, 5
- Tyrosine metabolism: 4, 14
- Propanoate metabolism: 4, 7
- Nucleotide salvage pathway: 4, 6
- Sulfur metabolism: 4, 11
- Cholesterol metabolism: 4, 5
- Fatty acid oxidation: 3, 8
- Glutathione metabolism: 3, 6
- Tetrahydrobiopterin metabolism: 3, 3
- Ascorbate and aldarate metabolism: 3, 2
- Unassigned: 3, 3
- Biotin metabolism: 2, 4
- Nucleotide sugar metabolism: 2, 6
- tRNA Charging: 2, 2
- Biosynthesis of siderophore group nonribosomal peptides: 2, 2
- Naphthalene degradation: 2, 2
- ROS detoxification: 2, 5
- Phosphonate and phosphinate metabolism: 1, 2
- Beta-alanine metabolism: 1, 1
- Aminobenzoate degradation: 1, 1
- Benzoate degradation: 1, 6
- Miscellaneous: 1, 1
- Inositol phosphate metabolism: 1, 1
- Squalene and cholesterol synthesis: 1, 1
- Nitrogen metabolism: 1, 9
- Oxidative phosphorylation: 1, 1
- Selenoamino acid metabolism: 1, 1
- Lipopolysaccharide biosynthesis: 1, 2
- Others: 1, 1